Pathway: Tyrosine metabolism - Mycobacteroides abscessus subsp. bolletii 50594
KEGG pathway mabb00350
Organism: Mycobacteroides abscessus subsp. bolletii 50594 (Prokaryotes > Bacteria > Actinomycetota > Mycobacteroides)
Genes are placed on KEGG's reference pathway by orthology. The organism may not use every step.
Class: Metabolism > Amino acid metabolism

Reactions
* L-Tyrosine <=> 3-(4-Hydroxyphenyl)pyruvate. L-Tyrosine + 2-Oxoglutarate <=> 3-(4-Hydroxyphenyl)pyruvate + L-Glutamate (R00734, EC 2.6.1.9). Catalysed by histidinol-phosphate aminotransferase: MASS_0245, MASS_1889, MASS_2095, MASS_2616.
* 3,4-Dihydroxyphenylacetate => Homovanillate. S-Adenosyl-L-methionine + 3,4-Dihydroxyphenylacetate <=> S-Adenosyl-L-homocysteine + Homovanillate (R03304, EC 2.1.1.6). Catalysed by catechol O-methyltransferase: MASS_1318.
* Tyramine => 4-Hydroxyphenylacetaldehyde. Tyramine + H2O + Oxygen <=> 4-Hydroxyphenylacetaldehyde + Ammonia + Hydrogen peroxide (R02382, EC 1.4.3.21). Catalysed by primary-amine oxidase: tynA (MASS_4239).
* 4-Hydroxyphenylacetaldehyde => 4-Hydroxyphenylethanol. 4-Hydroxyphenylethanol + NAD+ <=> 4-Hydroxyphenylacetaldehyde + NADH + H+ (R04304, EC 1.1.1.90). Catalysed by aryl-alcohol dehydrogenase: MASS_4426.
* Succinate semialdehyde => Succinate. Succinate semialdehyde + NAD+ + H2O <=> Succinate + NADH + H+ (R00713, EC 1.2.1.16). Catalysed by succinate-semialdehyde dehydrogenase / glutarate-semialdehyde dehydrogenase: gabD1 (MASS_3501), MASS_4243, MASS_4386, MASS_4455.
* Succinate semialdehyde => Succinate. Succinate semialdehyde + NADP+ + H2O <=> Succinate + NADPH + H+ (R00714, EC 1.2.1.16, 1.2.1.79). Catalysed by succinate-semialdehyde dehydrogenase / glutarate-semialdehyde dehydrogenase: gabD1, MASS_4243, MASS_4386, MASS_4455.
* Dopamine => 3,4-Dihydroxyphenylacetaldehyde. Dopamine + H2O + Oxygen <=> 3,4-Dihydroxyphenylacetaldehyde + Ammonia + Hydrogen peroxide (R04300, EC 1.4.3.21). Catalysed by primary-amine oxidase: tynA.
* Dopamine => 3-Methoxytyramine. S-Adenosyl-L-methionine + Dopamine <=> S-Adenosyl-L-homocysteine + 3-Methoxytyramine (R04301, EC 2.1.1.6). Catalysed by catechol O-methyltransferase: MASS_1318.
* 3,4-Dihydroxymandelate <=> 3-Methoxy-4-hydroxymandelate. S-Adenosyl-L-methionine + 3,4-Dihydroxymandelate <=> S-Adenosyl-L-homocysteine + 3-Methoxy-4-hydroxymandelate (R04887, EC 2.1.1.6). Catalysed by catechol O-methyltransferase: MASS_1318.
* L-Noradrenaline => L-Normetanephrine. S-Adenosyl-L-methionine + L-Noradrenaline <=> S-Adenosyl-L-homocysteine + L-Normetanephrine (R02534, EC 2.1.1.6). Catalysed by catechol O-methyltransferase: MASS_1318.
* L-Adrenaline => L-Metanephrine. S-Adenosyl-L-methionine + L-Adrenaline <=> S-Adenosyl-L-homocysteine + L-Metanephrine (R02920, EC 2.1.1.6). Catalysed by catechol O-methyltransferase: MASS_1318.
* 3,4-Dihydroxyphenylethyleneglycol <=> 3,4-Dihydroxymandelaldehyde. 3,4-Dihydroxyphenylethyleneglycol + NAD+ <=> 3,4-Dihydroxymandelaldehyde + NADH + H+ (R04880, EC 1.1.1.1). Catalysed by S-(hydroxymethyl)glutathione dehydrogenase / alcohol dehydrogenase: MASS_4587; alcohol dehydrogenase, propanol-preferring: MASS_2503.
* 3,4-Dihydroxyphenylethyleneglycol => 3-Methoxy-4-hydroxyphenylethyleneglycol. S-Adenosyl-L-methionine + 3,4-Dihydroxyphenylethyleneglycol <=> S-Adenosyl-L-homocysteine + 3-Methoxy-4-hydroxyphenylethyleneglycol (R04881, EC 2.1.1.6). Catalysed by catechol O-methyltransferase: MASS_1318.
